Pathway: Carbon metabolism - Prevotella mikamonis GTC17253
KEGG pathway pmik01200
Organism: Prevotella mikamonis GTC17253
Genes are placed on KEGG's reference pathway by orthology. The organism may not use every step.
Only part of this genome's gene assignments is listed here.
Class: Pathway map

Carbon metabolism is the most basic aspect of life. This map presents an overall view of central carbon metabolism, where the number of carbons is shown for each compound denoted by a circle, excluding a cofactor (CoA, CoM, THF, or THMPT) that is replaced by an asterisk. The map contains carbon utilization pathways of glycolysis (map00010), pentose phosphate pathway (map00030), and citrate cycle (map00020), and six known carbon fixation pathways (map00710 and map00720) as well as some pathways of methane metabolism (map00680). The six carbon fixation pathways are: (1) reductive pentose phosphate cycle (Calvin cycle) in plants and cyanobacteria that perform oxygenic photosynthesis, (2) reductive citrate cycle in photosynthetic green sulfur bacteria and some chemolithoautotrophs, (3) 3-hydroxypropionate bi-cycle in photosynthetic green nonsulfur bacteria, two variants of 4-hydroxybutyrate pathways in Crenarchaeota called (4) hydroxypropionate-hydroxybutyrate cycle and (5) dicarboxylate-hydroxybutyrate cycle, and (6) reductive acetyl-CoA pathway in methanogenic bacteria.

Pentose phosphate pathway, oxidative phase, glucose-6P => ribulose-5P (module M00006, partly present)
(1) beta-D-Glucose 6-phosphate => D-Glucono-1,5-lactone 6-phosphate. Reaction R02736 or R10907.
(2) D-Glucono-1,5-lactone 6-phosphate => 6-Phospho-D-gluconate. Reaction R02035.
(3) 6-Phospho-D-gluconate => D-Ribulose 5-phosphate. 6-Phospho-D-gluconate + NADP+ <=> D-Ribulose 5-phosphate + CO2 + NADPH + H+ (R01528, EC 1.1.1.44). Catalysed by 6-phosphogluconate dehydrogenase: gnd (GTC17253_00640). Alternatively: 6-Phospho-D-gluconate + NAD+ <=> D-Ribulose 5-phosphate + CO2 + NADH + H+ (R10221, EC 1.1.1.343). Catalysed by 6-phosphogluconate dehydrogenase: gnd.

Further reactions
- 3-Phospho-D-glyceroyl phosphate <=> D-Glyceraldehyde 3-phosphate. D-Glyceraldehyde 3-phosphate + Orthophosphate + NAD+ <=> 3-Phospho-D-glyceroyl phosphate + NADH + H+ (R01061, EC 1.2.1.12). Catalysed by glyceraldehyde 3-phosphate dehydrogenase (phosphorylating): gap (GTC17253_03810).
- Pyruvate => Phosphoenolpyruvate. ATP + Pyruvate + Orthophosphate <=> AMP + Phosphoenolpyruvate + Diphosphate (R00206, EC 2.7.9.1). Catalysed by pyruvate, orthophosphate dikinase: ppdK (GTC17253_06550).
- Phosphoenolpyruvate => Pyruvate. ATP + Pyruvate <=> ADP + Phosphoenolpyruvate (R00200, EC 2.7.1.40). Catalysed by pyruvate kinase: pyk (GTC17253_04730).
- L-Serine => Ammonia + Pyruvate. L-Serine <=> Pyruvate + Ammonia (R00220, EC 4.3.1.19). Catalysed by threonine dehydratase: ilvA (GTC17253_12940).
